Path2Models BMID000000141223: Lysine degradation
Organism: Xenorhabdus nematophila (strain ATCC 19061 / DSM 3370 / LMG 1036 / NCIB 9965 / AN6)
9 reactions and 13 genes.
The model assigns no subsystems; reactions are grouped by the KEGG pathway of their KEGG reaction, so a group may be only a fragment of its pathway. Arrows are two-way because the pipeline did not curate directions.

reaction | equation | compartment | EC | gene rule | PMID
MNXR1863_i: (S)-3-Hydroxybutanoyl-CoA hydro-lyase | H2O + crotonoyl-CoA(4-) <=> (S)-3-hydroxybutanoyl-CoA(4-) | intracellular | 4.2.1.-, 4.2.1.116, 4.2.1.17, 4.2.1.55 | fadJ [XNC1_3194] or fadB [XNC1_3875] or paaF [XNC1_4621] | -
MNXR2899_i: (S)-3-Hydroxybutanoyl-CoA:NAD+ oxidoreductase | H(+) + NADH(2-) + acetoacetyl-CoA(4-) <=> (S)-3-hydroxybutanoyl-CoA(4-) + NAD(+) | intracellular | 1.1.1.157, 1.1.1.211, 1.1.1.35 | fadJ [XNC1_3194] or fadB [XNC1_3875] or XNC1_RS07315 [XNC1_1710] or XNC1_RS19485 [XNC1_4623] | -
MNXR410_i: Butanoyl-CoA:(acceptor) 2,3-oxidoreductase | H(+) + NADH(2-) + crotonoyl-CoA(4-) <=> butanoyl-CoA + NAD(+) | intracellular | 1.3.1.44, 1.3.8.1, 1.3.99.2 | XNC1_RS02810 [XNC1_0653] or fadE [XNC1_3041] | -
MNXR32776_i: N6-(L-1,3-Dicarboxypropyl)-L-lysine:NAD+ oxidoreductase | H2O + L-saccharopine + NAD(+) <=> H(+) + NADH(2-) + allysine zwitterion + L-glutamate | intracellular | 1.5.1.9 | MetaCyc_GHY4_1704_MONOMER | -
MNXR5503_i: L-2-Aminoadipate-6-semialdehyde:NADP+ 6-oxidoreductase | H2O + allysine zwitterion + NADP(+) <=> 2 H(+) + L-2-aminoadipate + NADPH | intracellular | 1.2.1.31 | MetaCyc_GHY4_2774_MONOMER | -
MNXR48472_i: 2-Oxoadipate:lipoamde 2-oxidoreductase(decarboxylating and acceptor-succinylating) | 2 H(+) + 2-oxoadipate(2-) + Enzyme N6-(lipoyl)lysine <=> CO(2) + [Dihydrolipoyllysine-residue succinyltransferase] S-glutaryldihydrolipoyllysine | intracellular | 1.2.4.2 | sucA [XNC1_1409] | -
MNXR15077_i: Glutaryl-CoA:dihydrolipoamide S-succinyltransferase | dihydrolipoylprotein + glutaryl-CoA(5-) <=> CoA + [Dihydrolipoyllysine-residue succinyltransferase] S-glutaryldihydrolipoyllysine | intracellular | 2.3.1.61 | odhB [XNC1_1410] | -
MNXR7738_i: Acetyl-CoA:N6-hydroxy-L-lysine 6-acetyltransferase | CoA + N(6)-acetyl-N(6)-hydroxy-L-lysine zwitterion <=> acetyl-CoA(4-) + N(6)-hydroxy-L-lysine zwitterion | intracellular | 2.3.1.102 | - | -
MNXR6565_i: L-lysine,NADPH:oxygen oxidoreductase (6-hydroxylating) | H2O + N(6)-hydroxy-L-lysine zwitterion + NADP(+) <=> dioxygen + NADPH + L-lysinium(1+) | intracellular | 1.14.13.59 | XNC1_RS05565 [XNC1_1306] or MetaCyc_GHY4_242_MONOMER | -